B_fragilis_NCTC9343 (cumbof/muODE): propanoyl CoA degradation I
Organism: an organism or community that the file does not name
4 reactions and 5 genes.

1. (R)-Methylmalonyl-CoA CoA-carbonylmutase (rxn00602_c0), EC 5.4.99.2
   L-methylmalonyl-CoA <=> Succinyl-CoA  (cytosol)
   Genes: NC_003228_3_3530 and NC_003228_3_3531

2. Propanoyl-CoA:carbon-dioxide ligase (ADP-forming) (rxn01355_c0), EC 6.4.1.3
   ATP + H2CO3 + Propionyl-CoA => H+ + ADP + Phosphate + D-methylmalonyl-CoA  (cytosol)
   Genes: NC_003228_3_1526 or NC_003228_3_3058 or NC_003228_3_3276

3. Methylmalonyl-CoA epimerase (rxn01996_c0), EC 5.1.99.1
   L-methylmalonyl-CoA <=> D-methylmalonyl-CoA  (cytosol)

4. butanoyl-CoA:carbon-dioxide ligase (ADP-forming) (rxn14157_c0), EC 6.4.1.3
   4 H+ + ATP + H2CO3 + Butyryl-CoA => ADP + Phosphate + Ethylmalonyl-CoA  (cytosol)
   Genes: NC_003228_3_1526 or NC_003228_3_3058 or NC_003228_3_3276